Vitamin B6 metabolism in Lactobacillus delbrueckii subsp. bulgaricus
Subsystem of Lactobacillus delbrueckii subsp. bulgaricus PB2003/044-T3-4 (Tjmoutinho/Lactobacillus), a genome-scale metabolic model of Lactobacillus delbrueckii subsp. bulgaricus. It holds 7 reactions and 5 genes.
The model file names no subsystems; reactions are grouped by the subsystem or pathway that their identifiers have in BiGG, VMH, KEGG or MetaCyc, so a group may be only a fragment of its pathway.

1. D-erythrose 4-phosphate:NAD+ oxidoreductase, EC 1.2.1.72
   H2O + NAD + D-Erythrose4-phosphate → NADH + 2 H+ + 4-Phosphoerythronate  (cytosol)
   Genes: 784613_._4_._peg_._1765

2. ATP:pyridoxal 5'-phosphotransferase, EC 2.7.1.35
   ATP + Pyridoxal ⇌ ADP + Pyridoxal phosphate + H+  (cytosol)
   Genes: 784613_._4_._peg_._820 or 784613_._4_._peg_._132

3. O-Phospho-4-hydroxy-L-threonine phospho-lyase (adding water), EC 4.2.3.1
   H2O + 4-(Phosphonooxy)-threonine → Phosphate + 4-Hydroxy-L-threonine  (cytosol)
   Genes: 784613_._4_._peg_._131

4. ATP:pyridoxine 5'-phosphotransferase, EC 2.7.1.-, 2.7.1.35
   ATP + Pyridoxol ⇌ ADP + H+ + Pyridoxine phosphate  (cytosol)
   Genes: 784613_._4_._peg_._820 or 784613_._4_._peg_._132

5. ATP:pyridoxal 5'-phosphotransferase, EC 2.7.1.35
   ATP + PM ⇌ ADP + H+ + Pyridoxamine phosphate  (cytosol)
   Genes: 784613_._4_._peg_._820 or 784613_._4_._peg_._132

6. O-Phospho-4-hydroxy-L-threonine:2-oxoglutarate aminotransferase, EC 2.6.1.52
   2-Oxoglutarate + 4-(Phosphonooxy)-threonine ⇌ L-Glutamate + 2-Oxo-3-hydroxy-4-phosphobutanoate  (cytosol)
   Genes: 784613_._4_._peg_._813

7. Pyridoxal 5-phosphate synthase
   L-Glutamine + Glyceraldehyde3-phosphate + D-Ribulose5-phosphate → 3 H2O + Phosphate + Pyridoxal phosphate + L-Glutamate + H+  (cytosol)